1946064.0 (lanl/friendlyNets): Exchange and demand reactions
Organism: Atopobium sp. UBA1382
101 reactions.

Boundary reactions, extracellular space, both ways: Galactose; L-methionine R-oxide; Pb; L-alanylglycine; ala-L-Thr-L; PPi; H+; ala-L-glu-L; Salicin; Cd2+; Cbl; GLUM; D-Fructose; L-Glutamate; Na+; Cu2+; L-Leucine; D-Mannitol; Cys-Gly; Ni2+; hexanesulfonate; Maltose; K+; Gly-Met; Phosphate; L-Methionine; Zn2+; ala-L-asp-L; Sucrose; ethanesulfonate; Dulcose; Taurine; Gly-Phe; Spermidine; D-Methionine; N-Acetyl-D-glucosamine; Gly-Cys; Ursin; Putrescine; XAN; Gly-Gln; Riboflavin; Sorbitol; D-Mannose; Fe2+; Isethionate; butanesulfonate; L-Tryptophan; Gly-Tyr; fe3; Mn2+; L-Methionine S-oxide; Hg2+; Ala-Leu; L-Cysteate; gly-asp-L; D-Glucose; MOPS; TRHL; Sulfoacetate; gly-pro-L; L-Fucose; Gly-Leu; L-Isoleucine; BIOT; L-Ascorbate; Vitamin B12; gly-glu-L; methanesulfonate; Ala-Gln; L-Glutamine; met-L-ala-L; L-Valine; gly-asn-L; Ala-His; Thiamin; CELB; Calomide; Ala-Ala; N-Acetylmuramate; Cl-; H2O; Mg; O2; CO2; Enterobactin; Fe-enterochlin.
Boundary reactions, cytosol, leaves the system: Biomass; glycogen(n-1); S-Adenosyl-4-methylthio-2-oxobutanoate.
Boundary reactions, extracellular space, enters the system: NADP; Deoxyadenosine; Folate; GSH; Co2+; Ca2+; CoA; 8-Amino-7-oxononanoate; Heme; 1,2-Diacyl-sn-glycerol dioctadecanoyl.
Boundary reactions, extracellular space, leaves the system: 7-8-Diaminononanoate.